Phospholipid Biosynthesis CL(10:0/18:1(9Z)/10:0/18:1(9Z)) (SMP0561052)

Organism: Vibrio fluvialis PG41
Category: Metabolite Pathway / Metabolic
Propagated by homology from SMP0001771

Description:
Phospholipids are membrane components in E. coli. The major phospholipids of E. coli are phosphatidylethanolamine, phosphatidylglycerol, and cardiolipin. All phospholipids contain sn-glycerol-3-phosphate esterified with fatty acids at the sn-1 and sn-2 positions. The reaction starts from a glycerone phosphate (dihydroxyacetone phosphate) produced in glycolysis. The glycerone phosphate is transformed into an sn-glycerol 3-phosphate (glycerol 3 phosphate) by NADPH-driven glycerol-3-phosphate dehydrogenase. sn-Glycerol 3-phosphate is transformed to a 1-acyl-sn-glycerol 3-phosphate (lysophosphatidic acid). This can be achieved by an sn-glycerol-3-phosphate acyltransferase that interacts either with a long-chain acyl-CoA or with an acyl-[acp]. The 1-acyl-sn-glycerol 3-phosphate is transformed into a 1,2-diacyl-sn-glycerol 3-phosphate (phosphatidic acid) through a 1-acylglycerol-3-phosphate O-acyltransferase. This compound is then converted into a CPD-diacylglycerol through a CTP phosphatidate cytididyltransferase. CPD-diacylglycerol can be transformed either into an L-1-phosphatidylserine or an L-1-phosphatidylglycerol-phosphate through a phosphatidylserine synthase or a phosphatidylglycerophosphate synthase, respectively. The L-1-phosphatidylserine transforms into L-1-phosphatidylethanolamine through a phosphatidylserine decarboxylase. On the other hand, L-1-phosphatidylglycerol-phosphate gets transformed into an L-1-phosphatidyl-glycerol through a phosphatidylglycerophosphatase. These 2 products combine to produce a cardiolipin and an ethanolamine. The L-1 phosphatidyl-glycerol can also interact with cardiolipin synthase resulting in a glycerol and a cardiolipin.